Transport, Outer Membrane in Acetonema longum DSM 6540
Subsystem of EMBL GEMs Acetonema longum DSM 6540, a genome-scale metabolic model of Acetonema longum DSM 6540. It holds 17 reactions and 7 genes.
The model file names no subsystems; reactions are grouped by the subsystem or pathway that their identifiers have in BiGG, VMH, KEGG or MetaCyc, so a group may be only a fragment of its pathway.

reaction | equation | compartment | EC | gene rule | PMID
Ketogluconate transport via diffusion  extracellular to periplasm | 2-Dehydro-D-gluconate [extracellular space] <-> 2-Dehydro-D-gluconate [periplasm] | several | - | - | -
3-methylbutanoic acid transport via diffusion (extracellular to periplasm) | 3-Methylbutanoic acid [extracellular space] <-> 3-Methylbutanoic acid [periplasm] | several | - | WP_004094760.1 | -
4-Hydroxybenzoate transport (extracellular) | 4-Hydroxybenzoate [extracellular space] <-> 4-Hydroxybenzoate [periplasm] | several | - | WP_004094760.1 | -
Arsenate transporter (extracellular to periplasm) | Arsenate [extracellular space] <-> Arsenate [periplasm] | several | - | WP_004094760.1 | -
Butanol transport via diffusion (extracellular to periplasm) | Butanol [extracellular space] <-> Butanol [periplasm] | several | - | WP_004094760.1 | -
Benzoate transport via diffusion (extracellular to periplasm) | Benzoate [extracellular space] <-> Benzoate [periplasm] | several | - | WP_004094760.1 | -
Guanine transport via diffusion (extracellular to periplasm) | Guanine [extracellular space] <-> Guanine [periplasm] | several | - | WP_004094760.1 | -
4-hydroxyphenylacetate transport via diffusion (extracellular to periplasm) | 4-Hydroxyphenylacetate [extracellular space] <-> 4-Hydroxyphenylacetate [periplasm] | several | - | WP_004091570.1 | -
KDO(2)-lipid IV A transport via vector (periplasm to extracellular) | KDO(2)-lipid IV(A) [periplasm] -> KDO(2)-lipid IV(A) [extracellular space] | several | - | - | -
Nitrogen exchange, diffusion (extra-organism to periplasm) | Nitrogen [extracellular space] <-> Nitrogen [periplasm] | several | - | WP_004094760.1 | -
Oxalate:Formate antiporter (extracellular to periplasm) | Oxalate [extracellular space] <-> Oxalate [periplasm] | several | - | WP_004094760.1 | -
Protoheme transport irreversible out via diffusion (periplasm to extracellular) | Protoheme [periplasm] -> Protoheme [extracellular space] | several | - | - | -
Toluene  outer membrane porin transport | Toluene [extracellular space] <-> Toluene [periplasm] | several | - | WP_004094760.1 | -
Novobiocin transport via diffusion (extracellular to periplasm) | Novobiocin [extracellular space] <-> Novobiocin [periplasm] | several | - | none (spontaneous) | -
Novobiocin transport via TolC system | H+ [periplasm] + Novobiocin [periplasm] -> H+ [cytosol] + Novobiocin [extracellular space] | several | - | (WP_004091868.1 and WP_004095058.1 and WP_004095061.1) or (WP_004091868.1 and WP_004095061.1 and WP_004097139.1) or (WP_004095058.1 and WP_004095061.1 and WP_004097370.1) | -
Rifampin transport via diffusion (extracellular to periplasm) | Rifampin [extracellular space] <-> Rifampin [periplasm] | several | - | none (spontaneous) | -
Rifampin transport via TolC system | H+ [periplasm] + Rifampin [periplasm] -> H+ [cytosol] + Rifampin [extracellular space] | several | - | (WP_004091868.1 and WP_004095058.1 and WP_004095061.1) or (WP_004091868.1 and WP_004095061.1 and WP_004097139.1) or (WP_004095058.1 and WP_004095061.1 and WP_004097370.1) | -